Pseudomonas_aeruginosa_F23197_SEED_model (liaochen1988/Source_code_for_Pseudomonas_Metabolomics_Paper): Fatty acid biosynthesis
Organism: Pseudomonas aeruginosa
23 reactions and 16 genes.
The model file names no subsystems; reactions are grouped by the subsystem or pathway that their identifiers have in BiGG, VMH, KEGG or MetaCyc, so a group may be only a fragment of its pathway.

reaction | equation | compartment | EC | gene rule | PMID
rxn05324_c0: Dodecanoyl acyl carrier protein malonyl CoA C acyltransferasedecarboxylating oxoacyl and enoyl reducing | NADH + 2 H+ + (2E)-Dodecenoyl-[acp] -> NAD + Dodecanoyl-ACP | cytosol_0 | 1.3.1.9, 2.3.1.86 | fig|287.6611.peg.3407 | -
rxn05345_c0: dodecanoyl acyl carrier protein malonyl acyl carrier protein C acyltransferase decarboxylating | Dodecanoyl-ACP + Malonyl-acyl-carrierprotein- -> CO2 + 3-oxotetradecanoyl-acp + ACP | cytosol_0 | 2.3.1.179, 2.3.1.180, 2.3.1.41 | ((fig|287.6611.peg.3720 or fig|287.6611.peg.2056) and fig|287.6611.peg.1676) or fig|287.6611.peg.3615 | -
rxn05458_c0: Acyl carrier protein acetyltransferase | CoA + H+ + hexadecanoyl-acp <-> Palmitoyl-CoA + ACP | cytosol_0 | - | fig|287.6611.peg.2052 or fig|287.6611.peg.225 | -
rxn05465_c0: Malonyl CoA acyl carrier protein S malonyltransferase | H+ + Malonyl-CoA + ACP <-> CoA + Malonyl-acyl-carrierprotein- | cytosol_0 | 2.3.1.39, 2.3.1.85, 2.3.1.86 | fig|287.6611.peg.225 or fig|287.6611.peg.2052 | -
rxn05346_c0: butyryl acyl carrier protein malonyl acyl carrier protein C acyltransferase decarboxylating | Butyryl-ACP + Malonyl-acyl-carrierprotein- -> CO2 + 3-Oxohexanoyl-[acp] + ACP | cytosol_0 | 2.3.1.179, 2.3.1.180, 2.3.1.41 | ((fig|287.6611.peg.2056 or fig|287.6611.peg.3720) and fig|287.6611.peg.1676) or fig|287.6611.peg.3615 | -
rxn08438_c0: fatty-acyl-ACP hydrolase | H2O + Octanoyl-ACP <-> H+ + octanoate + ACP | cytosol_0 | 3.1.2.-, 3.1.2.14 | fig|287.6611.peg.1388 | -
rxn05349_c0: acetyl-CoA:[acyl-carrier-protein] S-acetyltransferase | Acetyl-CoA + ACP <-> CoA + Acetyl-ACP | cytosol_0 | 2.3.1.179, 2.3.1.180, 2.3.1.38 | fig|287.6611.peg.1676 and (fig|287.6611.peg.3720 or fig|287.6611.peg.2056) | -
rxn05347_c0: Acyl acyl carrier protein malonyl acyl carrier protein C acyltransferase decarboxylating | Malonyl-acyl-carrierprotein- + Acetyl-ACP -> CO2 + Acetoacetyl-ACP + ACP | cytosol_0 | 2.3.1.179, 2.3.1.180, 2.3.1.41 | ((fig|287.6611.peg.2056 or fig|287.6611.peg.3720) and fig|287.6611.peg.1676) or fig|287.6611.peg.3615 | -
rxn08433_c0: fatty-acyl-ACP hydrolase | H2O + Decanoyl-ACP <-> H+ + Decanoate + ACP | cytosol_0 | 3.1.2.-, 3.1.2.14 | fig|287.6611.peg.1388 | -
rxn05350_c0: hexanoyl acyl carrier protein malonyl acyl carrier protein C acyltransferase decarboxylating | H+ + Hexanoyl-ACP + Malonyl-acyl-carrierprotein- -> CO2 + 3-oxooctanoyl-acp + ACP | cytosol_0 | 2.3.1.179, 2.3.1.180, 2.3.1.41 | ((fig|287.6611.peg.3720 or fig|287.6611.peg.2056) and fig|287.6611.peg.1676) or fig|287.6611.peg.3615 | -
rxn05348_c0: Decanoyl acyl carrier protein malonyl acyl carrier protein C acyltransferase decarboxylating | Decanoyl-ACP + Malonyl-acyl-carrierprotein- -> CO2 + 3-oxododecanoyl-acp + ACP | cytosol_0 | 2.3.1.179, 2.3.1.180, 2.3.1.41 | ((fig|287.6611.peg.2056 or fig|287.6611.peg.3720) and fig|287.6611.peg.1676) or fig|287.6611.peg.3615 | -
rxn05344_c0: Tetradecanoyl acyl carrier protein malonyl acyl carrier protein C acyltransferase decarboxylating | Myristoyl-ACP + Malonyl-acyl-carrierprotein- -> CO2 + 3-oxohexadecanoyl-acp + ACP | cytosol_0 | 2.3.1.179, 2.3.1.180, 2.3.1.41 | (fig|287.6611.peg.1676 and (fig|287.6611.peg.2056 or fig|287.6611.peg.3720)) or fig|287.6611.peg.3615 | -
rxn05343_c0: Octanoyl acyl carrier protein malonyl acyl carrier protein C acyltransferase decarboxylating | Octanoyl-ACP + Malonyl-acyl-carrierprotein- -> CO2 + 3-oxodecanoyl-acp + ACP | cytosol_0 | 2.3.1.179, 2.3.1.180, 2.3.1.41 | ((fig|287.6611.peg.3720 or fig|287.6611.peg.2056) and fig|287.6611.peg.1676) or fig|287.6611.peg.3615 | -
rxn05327_c0: Decanoyl acyl carrier protein malonyl CoA C acyltransferasedecarboxylating oxoacyl and enoyl reducing | NADH + 2 H+ + (2E)-Decenoyl-[acp] -> NAD + Decanoyl-ACP | cytosol_0 | 1.3.1.9, 2.3.1.86 | fig|287.6611.peg.3407 | -
rxn05322_c0: Butyryl acyl carrier protein malonyl CoA C acyltransferasedecarboxylating oxoacyl and enoyl reducing | NADH + 2 H+ + But-2-enoyl-[acyl-carrier protein] -> NAD + Butyryl-ACP | cytosol_0 | 1.3.1.9, 2.3.1.86 | fig|287.6611.peg.3407 | -
rxn07579_c0: rxn07579 | NADH + H+ + (2E)-Octadecenoyl-[acp] <-> NAD + Stearoyl-[acyl-carrier protein] | cytosol_0 | 1.3.1.-, 1.3.1.9 | fig|287.6611.peg.3407 | -
rxn05325_c0: Octanoyl acyl carrier protein malonyl CoA C acyltransferasedecarboxylating oxoacyl and enoyl reducing | NADH + H+ + (2E)-Octenoyl-[acp] -> NAD + Octanoyl-ACP | cytosol_0 | 1.3.1.9, 2.3.1.86 | fig|287.6611.peg.3407 | -
rxn00947_c0: Palmitate:CoA ligase (AMP-forming) | ATP + CoA + Palmitate -> PPi + AMP + H+ + Palmitoyl-CoA | cytosol_0 | 6.2.1.3 | (fig|287.6611.peg.1715 or fig|287.6611.peg.3607 or fig|287.6611.peg.1147 or fig|287.6611.peg.1716) or fig|287.6611.peg.2571 | -
rxn00533_c0: Acetyl-CoA:carbon-dioxide ligase (ADP-forming) | ATP + Acetyl-CoA + H2CO3 <-> ADP + Phosphate + H+ + Malonyl-CoA | cytosol_0 | 6.4.1.2 | (fig|287.6611.peg.3019 or fig|287.6611.peg.528) or fig|287.6611.peg.527 | -
rxn05328_c0: Hexadecanoyl acyl carrier protein malonyl CoA C acyltransferasedecarboxylating oxoacyl and enoyl reducing | NADH + H+ + (2E)-Hexadecenoyl-[acp] -> NAD + hexadecanoyl-acp | cytosol_0 | 1.3.1.9, 2.3.1.86 | fig|287.6611.peg.3407 | -
rxn05323_c0: Tetradecanoyl acyl carrier protein malonyl CoA C acyltransferasedecarboxylating oxoacyl and enoyl reducing | NAD + Myristoyl-ACP <-> NADH + 2 H+ + (2E)-Tetradecenoyl-[acp] | cytosol_0 | 1.3.1.9, 2.3.1.86 | fig|287.6611.peg.3407 | -
rxn05335_c0: (3R)-3-Hydroxypalmitoyl-[acyl-carrier-protein] hydro-lyase | (2E)-Tetradecenoyl-[acp] + H2O -> HMA | cytosol_0 | 2.3.1.85, 2.3.1.86, 4.2.1.59 | unknown gene | -
rxn05326_c0: Hexanoyl acyl carrier protein malonyl CoA C acyltransferasedecarboxylating oxoacyl and enoyl reducing | NADH + H+ + (2E)-Hexenoyl-[acp] -> NAD + Hexanoyl-ACP | cytosol_0 | 1.3.1.9, 2.3.1.86 | fig|287.6611.peg.3407 | -

Genes: fig|287.6611.peg.2056, fig|287.6611.peg.3720, fig|287.6611.peg.1676, fig|287.6611.peg.3615, fig|287.6611.peg.3407, fig|287.6611.peg.2052, fig|287.6611.peg.225, fig|287.6611.peg.1388, fig|287.6611.peg.1715, fig|287.6611.peg.3607, fig|287.6611.peg.1147, fig|287.6611.peg.1716, fig|287.6611.peg.2571, fig|287.6611.peg.3019, fig|287.6611.peg.528, fig|287.6611.peg.527